One subsystem of SRR9274702.asm1 (Gibbons-Lab/2021_microbiome_course_data), a genome-scale metabolic model of an organism or community that the file does not name: 3 reactions and 5 genes.
The model file names no subsystems; reactions are grouped by the subsystem or pathway that their identifiers have in BiGG, VMH, KEGG or MetaCyc, so a group may be only a fragment of its pathway.

1. Aldehyde dehydrogenase (indole-3-acetaldehyde, NAD), EC 1.2.1.3
   H2O + Indole 3 acetaldehyde + NAD+ -> 2 H+ + Indole 3 acetate + NADH  (cytosol)
   Genes: k141_53_31

2. ODH2E
   2 Oxoadipate + CoA + NAD+ -> CO2 + Glutaryl-CoA mitochondria + NADH  (cytosol)

3. Tryptophan transaminase, EC 2.6.1.27
   2-Oxoglutarate + L-Tryptophan <-> L-Glutamate + Indolepyruvate  (cytosol)
   Genes: k141_16_14 or k141_19_20 or k141_53_12 or k141_69_34

Genes: k141_53_31, k141_16_14, k141_19_20, k141_53_12, k141_69_34

Subsystem: Tryptophan metabolism